One subsystem of Path2Models BMID000000140604, a genome-scale metabolic model of Leptospirillum ferrooxidans (strain C2-3): 6 reactions and 5 genes.
The model assigns no subsystems; reactions are grouped by the KEGG pathway of their KEGG reaction, so a group may be only a fragment of its pathway. Arrows are two-way because the pipeline did not curate directions.

reaction | equation | compartment | EC | gene rule | PMID
Hydrogen selenide:NADP+ oxidoreductase | 2 H(+) + 3 H2O + 3 NADP(+) + hydrogen selenide <-> 5 H(+) + selenous acid + 3 NADPH | intracellular | 1.8.1.2, 1.8.1.9 | LFE_2192 | -
Selenomethionine methanethiol-lyase (deaminating) | NH4(+) + 2-oxobutanoate + methylselenol <-> L-selenomethionine + H2O | intracellular | 4.4.1.1, 4.4.1.11 | LFE_0401 | -
Selenomethionine:tRNAMet ligase (AMP-forming) | diphosphate(3-) + AMP + Sem-tRNA(Met) <-> L-selenomethionine + ATP + tRNA(Met) | intracellular | 6.1.1.10 | LFE_1902 | -
5-methyltetrahydropteroyltri-L-glutamate:L-selenohomocysteine Se-methyltransferase | 5 H(+) + L-selenomethionine + tetrahydropteroyltri-L-glutamate(4-) <-> 5 H(+) + selenohomocysteine + 5-methyltetrahydropteroyltri-L-glutamate(4-) | intracellular | 2.1.1.13, 2.1.1.14 | LFE_1639 | -
ATP:selenate adenylyltransferase | 2 H(+) + selenic acid + ATP <-> 2 H(+) + diphosphate(3-) + adenosine 5'-phosphoselenate | intracellular | 2.7.7.4 | LFE_1825 | -
methaneselenol:NADP+ oxidoreductase | 2 H2O + 2 NADP(+) + methylselenol <-> 2 H(+) + Methylselenic acid + 2 NADPH | intracellular | 1.8.1.9 | LFE_2192 | -

Subsystem: Selenocompound metabolism